AGORA2 Escherichia coli 2875150: Pentose phosphate pathway
Organism: Escherichia coli 2875150
31 reactions and 42 genes.

1. 5-dehydro-D-gluconate reductase (5DGLCNR), EC 1.1.1.69
   5-Dehydro-D-gluconate + H+ + NADPH <-> D-gluconate + NADP+  (cytosol)
   MetaNetX MNXR7181

2. Gluconate dehydratase (GLCND), EC 4.2.1.39
   D-gluconate -> 2-Dehydro-3-deoxy-D-gluconate + H2O  (cytosol)
   Genes: WP_001401169.1
   MetaNetX MNXR7637

3. gluconokinase (GNK), EC 2.7.1.12
   ATP + D-gluconate -> 6-Phospho-D-gluconate + ADP + H+  (cytosol)
   Genes: (WP_000108330.1 or EC2875150_RS05115) or (WP_000108330.1 or EC2875150_RS05115)
   Rhea 19436; KEGG R01737; MetaNetX MNXR100390

4. 6-phosphogluconate dehydratase (EDD), EC 4.2.1.12
   6-Phospho-D-gluconate -> 2-Dehydro-3-deoxy-D-gluconate 6-phosphate + H2O  (cytosol)
   Genes: 1116036.3.2547_2.peg
   MetaNetX MNXR1874

5. 2-dehydro-3-deoxy-phosphogluconate aldolase (EDA), EC 4.1.2.14
   2-Dehydro-3-deoxy-D-gluconate 6-phosphate -> Glyceraldehyde 3-phosphate + Pyruvate  (cytosol)

6. 2-Deoxy-D-ribose-5-phosphate acetaldehyde-lyase (DRPAr), EC 4.1.2.4
   2-deoxy-D-ribose 5-phosphate(2-) <-> Acetaldehyde + Glyceraldehyde 3-phosphate  (cytosol)
   Genes: EC2875150_RS00185
   MetaNetX MNXR50871

7. Transaldolase (TALA), EC 2.2.1.2
   Glyceraldehyde 3-phosphate + Sedoheptulose 7-phosphate <-> D-Erythrose 4-phosphate + D-Fructose 6-phosphate  (cytosol)
   Genes: 1116036.3.1312_41.peg or 1116036.3.3194_41.peg or 1116036.3.5343_41.peg
   KEGG R01827; MetaNetX MNXR104715

8. Sedoheptulose 1,7-bisphosphate D-glyceraldehyde-3-phosphate-lyase (FBA3), EC 4.1.2.13
   Sedoheptulose 1,7-bisphosphate <-> Dihydroxyacetone phosphate + D-Erythrose 4-phosphate  (cytosol)
   Genes: EC2875150_RS07745 or EC2875150_RS11410
   MetaNetX MNXR2186

9. Transketolase (TKT2), EC 2.2.1.1
   D-Erythrose 4-phosphate + D-xylulose 5-phosphate(2-) <-> D-Fructose 6-phosphate + Glyceraldehyde 3-phosphate  (cytosol)
   Genes: 1116036.3.3195_42.peg or 1116036.3.3625_42.peg
   KEGG R01830; MetaNetX MNXR104869

10. D-xylulose-5-phosphate:thiamin diphosphate glycolaldehydetransferase (TDPGAT)
   H+ + Thiamine diphosphate + D-xylulose 5-phosphate(2-) <-> alpha,beta-Dihydroxyethyl-ThDP + Glyceraldehyde 3-phosphate  (cytosol)
   Genes: WP_000006815.1

11. Transketolase (TKT1), EC 2.2.1.1
   alpha-D-Ribose 5-phosphate + D-xylulose 5-phosphate(2-) <-> Glyceraldehyde 3-phosphate + Sedoheptulose 7-phosphate  (cytosol)
   Genes: 1116036.3.3195_42.peg or 1116036.3.3625_42.peg
   MetaNetX MNXR104868

12. ATPSedoheptulose 7-phosphate 1-phosphotransferase (PFK_3), EC 2.7.1.11
   ATP + Sedoheptulose 7-phosphate -> ADP + H+ + Sedoheptulose 1,7-bisphosphate  (cytosol)
   Genes: EC2875150_RS02760
   MetaNetX MNXR4174

13. Phosphogluconate Dehydrogenase (GND), EC 1.1.1.351, 1.1.1.44
   6-Phospho-D-gluconate + NADP+ -> CO2 + NADPH + D-ribulose 5-phosphate(2-)  (cytosol)
   Genes: 1116036.3.2752_18.peg
   Rhea 10119; KEGG R01528; MetaNetX MNXR100389

14. Ribulose 5-Phosphate 3-Epimerase (RPE), EC 5.1.3.1
   D-ribulose 5-phosphate(2-) <-> D-xylulose 5-phosphate(2-)  (cytosol)
   Genes: (WP_000816280.1 or EC2875150_RS05380) or (WP_001100810.1 or EC2875150_RS11675)
   KEGG R01529; MetaNetX MNXR104083

15. Ribose-5-Phosphate Isomerase (RPI), EC 5.3.1.6
   alpha-D-Ribose 5-phosphate <-> D-ribulose 5-phosphate(2-)  (cytosol)
   MetaNetX MNXR104084

16. Deoxyribokinase (DRBK), EC 2.7.1.15
   ATP + 2-deoxy-D-ribose -> 2-deoxy-D-ribose 5-phosphate(2-) + ADP + H+  (cytosol)
   Genes: EC2875150_RS03530 or WP_001406288.1 or WP_000621647.1 or WP_001406663.1
   Rhea 30874; KEGG R02750; MetaNetX MNXR97781

17. 2-Deoxy-D-Ribose 1-Phosphate 1, 5-Phosphomutase Ec:5.4.2.7 (r0570)
   2-Deoxy-D-ribose 1-phosphate <-> 2-deoxy-D-ribose 5-phosphate(2-)  (cytosol)
   Genes: (EC2875150_RS00175 or WP_000816471.1 or WP_000090611.1) or EC2875150_RS01590
   MetaNetX MNXR4396

18. beta-D-Glucose-6-phosphateNADP+ 1-oxoreductase (G6PBDH), EC 1.1.1.49
   beta-D-glucose 6-phosphate + NADP+ <-> 6-phospho-D-glucono-1,5-lactone + H+ + NADPH  (cytosol)
   Genes: 1116036.3.2548_46.peg
   MetaNetX MNXR2456

19. 6-Phosphogluconolactonase (PGL), EC 3.1.1.31
   6-phospho-D-glucono-1,5-lactone + H2O -> 6-Phospho-D-gluconate + H+  (cytosol)
   Genes: 1116036.3.1181_32.peg
   Rhea 12559; KEGG R02035; MetaNetX MNXR102539

20. glucose 6-phosphate dehydrogenase (G6PDH2)
   D-Glucose 6-phosphate + NADP+ -> 6-phospho-D-glucono-1,5-lactone + H+ + NADPH  (cytosol)
   Genes: 1116036.3.2548_46.peg

21. Glucose dehydrogenase (ubiquinone-8 as acceptor), periplasmatic (GLCDepp)
   D-glucose [periplasm] + H2O [periplasm] + Ubiquinone-8 [cytosol] -> D-gluconate [periplasm] + H+ [periplasm] + Ubiquinol-8 [cytosol]

22. beta-D-Glucose:quinone 1-oxoreductase (menaquinone) (GNOXmq)
   beta D-glucose + Menaquinone 8 <-> Gluconolactone + Menaquinol 8  (cytosol)
   Genes: 1116036.3.535_17.peg or 1116036.3.536_17.peg

23. beta-D-Glucose:quinone 1-oxoreductase (ubiquinone), irreversible (GNOXuqi)
   beta D-glucose + Ubiquinone-8 -> Gluconolactone + Ubiquinol-8  (cytosol)
   Genes: 1116036.3.535_17.peg or 1116036.3.536_17.peg

24. ATP:Sedoheptulose 1-Phosphotransferase (HMR_9800), EC 2.7.1.3
   Sedoheptulose + ATP <-> Sedoheptulose 1-phosphate + ADP + H+  (cytosol)
   Genes: EC2875150_RS02275
   KEGG R03819

25. L-idonate 5-dehydrogenase (IDOND), EC 1.1.1.264
   5-Dehydro-D-gluconate + H+ + NADH <-> L-Idonate + NAD+  (cytosol)
   MetaNetX MNXR21918

26. Phosphopentomutase (PPM), EC 5.4.2.-, 5.4.2.2, 5.4.2.7
   alpha-D-Ribose 1-phosphate <-> alpha-D-Ribose 5-phosphate  (cytosol)
   Genes: (EC2875150_RS00175 or WP_000816471.1 or WP_000090611.1) or (EC2875150_RS15310 or WP_001400286.1) or EC2875150_RS01590
   MetaNetX MNXR103115

27. Phosphoribosylpyrophosphate Synthetase (PRPPS), EC 2.7.6.1
   ATP + alpha-D-Ribose 5-phosphate <-> AMP + H+ + 5-Phospho-alpha-D-ribose 1-diphosphate  (cytosol)
   Genes: (WP_001298109.1 or EC2875150_RS16075) or WP_001400926.1
   MetaNetX MNXR103215

28. Ribokinase (RBK), EC 2.7.1.15
   ATP + D-ribose -> ADP + H+ + alpha-D-Ribose 5-phosphate  (cytosol)
   Genes: EC2875150_RS03530 or WP_001406288.1 or WP_000621647.1 or WP_001406663.1
   MetaNetX MNXR103431

29. D-Ribulokinase (RBK_D), EC 2.7.1.47
   ATP + D-ribulose -> ADP + H+ + D-ribulose 5-phosphate(2-)  (cytosol)
   Genes: (EC2875150_RS21985 or WP_001399881.1) or EC2875150_RS08245 or (EC2875150_RS11375 or WP_024169992.1)

30. L-ribulokinase (L-ribulose) (RBK_L1), EC 2.7.1.16
   ATP + L-Ribulose -> ADP + H+ + L-Ribulose 5-phosphate  (cytosol)
   Genes: EC2875150_RS21985 or WP_001399881.1
   MetaNetX MNXR5448

31. Xylulokinase (XYLK), EC 2.7.1.17
   ATP + D-xylulose -> ADP + H+ + D-xylulose 5-phosphate(2-)  (cytosol)
   KEGG R01639; MetaNetX MNXR105255